Pentose phosphate pathway in Microvirga massiliensis JC119
Subsystem of EMBL GEMs Microvirga massiliensis JC119, a genome-scale metabolic model of Microvirga massiliensis JC119. It holds 9 reactions and 12 genes.
The model file names no subsystems; reactions are grouped by the subsystem or pathway that their identifiers have in BiGG, VMH, KEGG or MetaCyc, so a group may be only a fragment of its pathway.

1. 2-dehydro-3-deoxy-phosphogluconate aldolase, EC 4.1.2.55
   2-Dehydro-3-deoxy-D-gluconate 6-phosphate → Glyceraldehyde 3-phosphate + Pyruvate  (cytosol)
   Genes: WP_046862529.1

2. Transaldolase, EC 2.2.1.2
   Glyceraldehyde 3-phosphate + Sedoheptulose 7-phosphate ⇌ D-Erythrose 4-phosphate + D-Fructose 6-phosphate  (cytosol)
   Genes: WP_046864215.1

3. Sedoheptulose 1,7-bisphosphate D-glyceraldehyde-3-phosphate-lyase, EC 4.1.2.13
   Sedoheptulose 1,7-bisphosphate ⇌ Dihydroxyacetone phosphate + D-Erythrose 4-phosphate  (cytosol)
   Genes: WP_046862684.1

4. Transketolase, EC 2.2.1.1
   D-Erythrose 4-phosphate + D-Xylulose 5-phosphate ⇌ D-Fructose 6-phosphate + Glyceraldehyde 3-phosphate  (cytosol)
   Genes: WP_046863129.1 or WP_046868906.1 or (WP_046865887.1 and WP_046865888.1)

5. Transketolase, EC 2.2.1.1
   Alpha-D-Ribose 5-phosphate + D-Xylulose 5-phosphate ⇌ Glyceraldehyde 3-phosphate + Sedoheptulose 7-phosphate  (cytosol)
   Genes: WP_046863129.1 or WP_046868906.1 or (WP_046865887.1 and WP_046865888.1)

6. Phosphogluconate dehydrogenase, EC 1.1.1.44
   6-Phospho-D-gluconate + NADP+ → CO2 + NADPH + D-Ribulose 5-phosphate  (cytosol)
   Genes: WP_046861558.1

7. Ribulose 5-phosphate 3-epimerase, EC 5.1.3.1
   D-Ribulose 5-phosphate ⇌ D-Xylulose 5-phosphate  (cytosol)
   Genes: WP_046868434.1 or WP_046868903.1

8. Ribose-5-phosphate isomerase, EC 5.3.1.6
   Alpha-D-Ribose 5-phosphate ⇌ D-Ribulose 5-phosphate  (cytosol)
   Genes: WP_046864724.1

9. Sedoheptulose-bisphosphatase, EC 3.1.3.37
   H2O + Sedoheptulose 1,7-bisphosphate → Phosphate + Sedoheptulose 7-phosphate  (cytosol)
   Genes: WP_046863538.1

Genes: WP_046862529.1, WP_046862684.1, WP_046861558.1, WP_046868434.1, WP_046868903.1, WP_046864724.1, WP_046863538.1, WP_046864215.1, WP_046863129.1, WP_046868906.1, WP_046865887.1, WP_046865888.1